Path2Models BMID000000141960: One carbon pool by folate
Organism: Xanthomonas campestris pv. campestris (strain ATCC 33913 / NCPPB 528 / LMG 568)
27 reactions and 30 genes.
The model assigns no subsystems; reactions are grouped by the KEGG pathway of their KEGG reaction, so a group may be only a fragment of its pathway. Arrows are two-way because the pipeline did not curate directions.

1. 5,10-Methylenetetrahydrofolate:dUMP C-methyltransferase (MNXR5095_i), EC 2.1.1.45
   (6R)-5,10-methylenetetrahydrofolate + dUMP <-> dTMP + dihydrofolate(2-)  (intracellular)
   Genes: XCC0787 or MetaCyc_GIXZ_786_MONOMER

2. 5,6,7,8-tetrahydrofolate:NAD+ oxidoreductase (MNXR14705_i), EC 1.5.1.3
   H(+) + NADH(2-) + dihydrofolate(2-) <-> (6S)-5,6,7,8-tetrahydrofolate + NAD(+)  (intracellular)
   Genes: XCC0788

3. dihydrofolate:NAD+ oxidoreductase (MNXR14999_i), EC 1.5.1.3
   H(+) + NADH(2-) + folate <-> dihydrofolate(2-) + NAD(+)  (intracellular)
   Genes: XCC0788

4. 5,6,7,8-tetrahydrofolate:NADP+ oxidoreductase (MNXR1561_i), EC 1.5.1.3
   H(+) + dihydrofolate(2-) + NADPH <-> NADP(+) + (6S)-5,6,7,8-tetrahydrofolate  (intracellular)
   Genes: XCC0788 or MetaCyc_GIXZ_787_MONOMER

5. dihydrofolate:NADP+ oxidoreductase (MNXR2269_i), EC 1.5.1.3
   H(+) + NADPH + folate <-> dihydrofolate(2-) + NADP(+)  (intracellular)
   Genes: XCC0788

6. 5-methyltetrahydrofolate:NADP+ oxidoreductase (MNXR3645_i), EC 1.5.1.20, 1.7.99.5
   H(+) + (6R)-5,10-methylenetetrahydrofolate + NADPH <-> 5-methyltetrahydrofolate(2-) + NADP(+)  (intracellular)
   Genes: XCC0314 or XCC0739

7. 5-Methyltetrahydrofolate:L-homocysteine S-methyltransferase (MNXR3495_i), EC 2.1.1.13, 2.1.1.14
   L-methionine zwitterion + (6S)-5,6,7,8-tetrahydrofolate <-> homocysteine zwitterion + 5-methyltetrahydrofolate(2-)  (intracellular)
   Genes: XCC1511 or XCC1512 or XCC0318 or XCC1344 or MetaCyc_GIXZ_1509_MONOMER or MetaCyc_GIXZ_1510_MONOMER

8. 5-methyltetrahydrofolate:NAD+ oxidoreductase (MNXR3644_i), EC 1.5.1.20
   H(+) + NADH(2-) + (6R)-5,10-methylenetetrahydrofolate <-> 5-methyltetrahydrofolate(2-) + NAD(+)  (intracellular)
   Genes: XCC0314 or XCC0739 or MetaCyc_GIXZ_314_MONOMER or MetaCyc_GIXZ_738_MONOMER

9. 5-methyltetrahydrofolate:ferredoxin oxidoreductase (MNXR8683_i), EC 1.5.7.1
   2 H(+) + 2 reduced ferredoxin + (6R)-5,10-methylenetetrahydrofolate <-> 2 oxidized ferredoxin + 5-methyltetrahydrofolate(2-)  (intracellular)
   Genes: XCC0314 or XCC0739 or MetaCyc_GIXZ_314_MONOMER or MetaCyc_GIXZ_738_MONOMER

10. Trimethylsulfonium:tetrahydrofolate N-methyltransferase (MNXR15078_i), EC 2.1.1.19
   H(+) + 5-methyltetrahydrofolate(2-) + dimethyl sulfide <-> trimethylsulfonium + (6S)-5,6,7,8-tetrahydrofolate  (intracellular)

11. 10-Formyltetrahydrofolate:5'-phosphoribosylglycinamide formyltransferase (MNXR2551_i), EC 2.1.2.2
   H(+) + N(2)-formyl-N(1)-(5-phospho-D-ribosyl)glycinamide(2-) + (6S)-5,6,7,8-tetrahydrofolate <-> 10-formyltetrahydrofolate(2-) + N(1)-(5-phospho-D-ribosyl)glycinamide(1-)  (intracellular)
   Genes: XCC1137 or XCC2791 or XCC0498 or MetaCyc_GIXZ_2789_MONOMER

12. 10-Formyltetrahydrofolate:5'-phosphoribosyl-5-amino-4-imidazolecarboxamide formyltransferase (MNXR588_i), EC 2.1.2.3
   10-formyltetrahydrofolate(2-) + 5-amino-1-(5-phospho-D-ribosyl)imidazole-4-carboxamide(2-) <-> 5-formamido-1-(5-phospho-D-ribosyl)imidazole-4-carboxamide(2-) + (6S)-5,6,7,8-tetrahydrofolate  (intracellular)
   Genes: XCC0498 or XCC1137 or XCC2791 or MetaCyc_GIXZ_498_MONOMER

13. 5,10-Methylenetetrahydrofolate:glycine hydroxymethyltransferase (MNXR2619_i), EC 2.1.2.1
   (6R)-5,10-methylenetetrahydrofolate + H2O + glycine <-> L-serine + (6S)-5,6,7,8-tetrahydrofolate  (intracellular)
   Genes: XCC0690 or XCC2877 or MetaCyc_GIXZ_460_MONOMER or MetaCyc_GIXZ_689_MONOMER

14. S-aminomethyldihydrolipoylprotein:(6S)-tetrahydrofolate aminomethyltransferase (ammonia-forming) (MNXR55550_i), EC 2.1.2.10
   NH4(+) + dihydrolipoylprotein + (6R)-5,10-methylenetetrahydrofolate <-> (6S)-5,6,7,8-tetrahydrofolate + S(8)-aminomethyldihydrolipoylprotein  (intracellular)
   Genes: XCC2877 or XCC0690

15. 10-Formyltetrahydrofolate amidohydrolase (MNXR2317_i), EC 3.5.1.10
   H2O + 10-formyltetrahydrofolate(2-) <-> H(+) + formate + (6S)-5,6,7,8-tetrahydrofolate  (intracellular)
   Genes: XCC0310 or MetaCyc_GIXZ_310_MONOMER

16. Formate:tetrahydrofolate ligase (ADP-forming) (MNXR2319_i), EC 3.5.4.9, 6.3.4.3
   ATP + formate + (6S)-5,6,7,8-tetrahydrofolate <-> 10-formyltetrahydrofolate(2-) + ADP + phosphate  (intracellular)
   Genes: XCC0498 or XCC1137 or XCC2791 or MetaCyc_GIXZ_2183_MONOMER

17. 5,10-Methenyltetrahydrofolate 5-hydrolase (decyclizing) (MNXR3641_i), EC 3.5.4.9, 6.3.4.3
   H2O + (6R)-5,10-methenyltetrahydrofolate <-> H(+) + 10-formyltetrahydrofolate(2-)  (intracellular)
   Genes: XCC2185 or MetaCyc_GIXZ_2183_MONOMER

18. 10-Formyltetrahydrofolate:L-methionyl-tRNA N-formyltransferase (MNXR55425_i), EC 2.1.2.9
   (6S)-5,6,7,8-tetrahydrofolate + N-formylmethionyl-tRNA(fMet) <-> 10-formyltetrahydrofolate(2-) + Met-tRNA(Met)  (intracellular)
   Genes: XCC3748

19. R04326 (MNXR15637_i), EC 2.1.2.2
   H2O + N(1)-(5-phospho-D-ribosyl)glycinamide(1-) + (6R)-5,10-methenyltetrahydrofolate <-> 2 H(+) + N(2)-formyl-N(1)-(5-phospho-D-ribosyl)glycinamide(2-) + (6S)-5,6,7,8-tetrahydrofolate  (intracellular)
   Genes: XCC1137 or XCC2791

20. 5,6,7,8-tetrahydrofolate:NAD+ oxidoreductase (MNXR14706_i), EC 1.5.1.3
   2 H(+) + 2 NADH(2-) + folate <-> (6S)-5,6,7,8-tetrahydrofolate + 2 NAD(+)  (intracellular)
   Genes: XCC0788

21. 5,10-methylenetetrahydrofolate:NAD+ oxidoreductase (MNXR3643_i), EC 1.5.1.15, 1.5.1.5
   (6R)-5,10-methylenetetrahydrofolate + NAD(+) <-> NADH(2-) + (6R)-5,10-methenyltetrahydrofolate  (intracellular)
   Genes: XCC2185 or MetaCyc_GIXZ_2183_MONOMER

22. 5,10-methylenetetrahydrofolate:NADP+ oxidoreductase (MNXR3642_i), EC 1.5.1.5
   (6R)-5,10-methylenetetrahydrofolate + NADP(+) <-> (6R)-5,10-methenyltetrahydrofolate + NADPH  (intracellular)
   Genes: XCC2185 or MetaCyc_GIXZ_2183_MONOMER

23. 5-Formyltetrahydrofolate cyclo-ligase (ADP-forming) (MNXR55443_i), EC 6.3.3.2
   H(+) + ATP + 5-Formyltetrahydrofolate <-> H(+) + (6R)-5,10-methenyltetrahydrofolate + ADP + phosphate  (intracellular)
   Genes: XCC3263

24. S-Aminomethyldihydrolipoylprotein:(6S)-tetrahydrofolate aminomethyltransferase (ammonia-forming) (MNXR55428_i), EC 2.1.2.10
   H2O + (6R)-5,10-methenyltetrahydrofolate <-> H(+) + 5-Formyltetrahydrofolate  (intracellular)
   Genes: XCC2877

25. 5,6,7,8-tetrahydrofolate:NADP+ oxidoreductase (MNXR14707_i), EC 1.5.1.3
   2 H(+) + 2 NADPH + folate <-> 2 NADP(+) + (6S)-5,6,7,8-tetrahydrofolate  (intracellular)
   Genes: XCC0788

26. 5-Formiminotetrahydrofolate:L-glutamate N-formiminotransferase (MNXR32839_i), EC 2.1.2.5, 4.3.1.4
   L-glutamate + 5-formimidoyltetrahydrofolate(2-) <-> N-formimidoyl-L-glutamate(1-) + (6S)-5,6,7,8-tetrahydrofolate  (intracellular)
   Genes: XCC1578

27. 5,10-Methylenetetrahydrofolate:D-alanine 2-hydroxymethyltransferase (MNXR14750_i), EC 2.1.2.7
   D-alanine zwitterion + (6R)-5,10-methylenetetrahydrofolate + H2O <-> 2-methylserine zwitterion + (6S)-5,6,7,8-tetrahydrofolate  (intracellular)
   Genes: XCC0690 or XCC2877

Genes: XCC1137, XCC2791, XCC0498, MetaCyc_GIXZ_2789_MONOMER, MetaCyc_GIXZ_498_MONOMER, XCC0787, MetaCyc_GIXZ_786_MONOMER, XCC0690, XCC2877, MetaCyc_GIXZ_460_MONOMER, MetaCyc_GIXZ_689_MONOMER, XCC1511, XCC1512, XCC0318, XCC1344, MetaCyc_GIXZ_1509_MONOMER, MetaCyc_GIXZ_1510_MONOMER, XCC0310, MetaCyc_GIXZ_310_MONOMER, XCC0788, MetaCyc_GIXZ_787_MONOMER, XCC0314, XCC0739, MetaCyc_GIXZ_314_MONOMER, MetaCyc_GIXZ_738_MONOMER, XCC2185, MetaCyc_GIXZ_2183_MONOMER, XCC3263, XCC3748, XCC1578